One subsystem of Model Exported from COBRA Toolbox (emilpaulitz/PCM), a genome-scale metabolic model of an organism or community that the file does not name: 23 reactions and 67 genes.

- adenylo-succinate → Adenosine 5-monophosphate + Fumarate in the chloroplast. N6-(1,2-dicarboxyethyl)AMP AMP-lyase (fumarate-forming) (EC 4.3.2.2), encoded by LOC107797212.
- N-(L-Arginino)succinate ⇌ L-Arginine + 2 H+, proton + Fumarate in the chloroplast. 2-(Nomega-L-arginino)succinate arginine-lyase (fumarate-forming) (EC 4.3.2.1), encoded by LOC107783840 or lcl_NW_015805976.1_prot_XP_016494162.1_8602.
- NADH + alpha-Ketoglutarate, 2-Oxoglutarate + Glutamine + H+, proton → NAD+ + 2 Glutamate in the chloroplast. L-glutamate:NAD+ oxidoreductase (transaminating) (EC 1.4.1.14), encoded by lcl_NW_015832596.1_prot_XP_016504957.1_18343 or lcl_NW_015947509.1_prot_XP_016489179.1_79731.
- alpha-Ketoglutarate, 2-Oxoglutarate + L-Alanine ⇌ Pyruvate + Glutamate in the chloroplast. L-alanine:2-oxoglutarate aminotransferase (EC 2.6.1.2), encoded by lcl_NW_015855373.1_prot_XP_016512819.1_25425 or lcl_NW_015855373.1_prot_XP_016512820.1_25426 or lcl_NW_015928626.1_prot_XP_016476168.1_68027 or lcl_NW_015932142.1_prot_XP_016478735.1_70350 or lcl_NW_015936647.1_prot_XP_016482140.1_73398 or lcl_NW_015936647.1_prot_XP_016482141.1_73399 or lcl_NW_015936647.1_prot_XP_016482142.1_73400 or lcl_NW_015942540.1_prot_XP_016485987.1_76865.
- Oxaloacetate + L-Alanine ⇌ Pyruvate + Aspartate in the chloroplast. Asp aminotransferase (EC 2.6.1.12), encoded by lcl_NW_015790640.1_prot_XP_016502858.1_1560 or lcl_NW_015790640.1_prot_XP_016502867.1_1561 or lcl_NW_015790640.1_prot_XP_016502871.1_1562 or lcl_NW_015841755.1_prot_XP_016508081.1_21140 or lcl_NW_015881709.1_prot_XP_016437863.1_33584 or lcl_NW_015881709.1_prot_XP_016437864.1_33585 or lcl_NW_015881709.1_prot_XP_016437865.1_33586 or lcl_NW_015898654.1_prot_XP_016448684.1_43312 or lcl_NW_015904301.1_prot_XP_016454451.1_48476 or lcl_NW_015933459.1_prot_XP_016479747.1_71256 or lcl_NW_015933459.1_prot_XP_016479748.1_71257.
- alpha-Ketoglutarate, 2-Oxoglutarate + Aspartate ⇌ Glutamate + Oxaloacetate in the chloroplast. L-Aspartate:2-oxoglutarate aminotransferase (EC 2.6.1.1), encoded by LOC107763872 or LOC107820992 or lcl_NW_015790640.1_prot_XP_016502858.1_1560 or lcl_NW_015790640.1_prot_XP_016502867.1_1561 or lcl_NW_015790640.1_prot_XP_016502871.1_1562 or lcl_NW_015881709.1_prot_XP_016437863.1_33584 or lcl_NW_015881709.1_prot_XP_016437864.1_33585 or lcl_NW_015881709.1_prot_XP_016437865.1_33586.
- Diphosphate, Pyrophosphate + Glutamate + 5-phospho-beta-D-ribosylaminium ⇌ H2O, water + Glutamine + 5-Phosphoribosyl 1-pyrophosphate in the chloroplast. 5-phosphoribosylamine:diphosphate phospho-alpha-D-ribosyltransferase (glutamate-amidating) (EC 2.4.2.14), encoded by LOC107766358 or LOC107782151 or LOC107793733.
- H2O, water + Glutamine → Ammonia + Glutamate in the chloroplast. L-glutamine amidohydrolase (EC 1.4.7.1, 2.6.1.85, 6.3.4.2, 6.3.5.5), encoded by LOC107778194 or LOC107809098 or LOC107822887 or LOC107830694 or lcl_NW_015832596.1_prot_XP_016504957.1_18343 or lcl_NW_015947509.1_prot_XP_016489179.1_79731.
- H2O, water + NAD+ + Glutamate ⇌ NADH + Ammonia + alpha-Ketoglutarate, 2-Oxoglutarate + H+, proton in the chloroplast. L-glutamate:NAD+ oxidoreductase (deaminating) (EC 1.4.1.14, 1.4.1.2, 1.4.1.3), encoded by lcl_NW_015832596.1_prot_XP_016504957.1_18343 or lcl_NW_015947509.1_prot_XP_016489179.1_79731. Imported from aragem model, gpr from Uniprot
- NADPH + alpha-Ketoglutarate, 2-Oxoglutarate + Glutamine + H+, proton → NADP+ + 2 Glutamate in the chloroplast. L-glutamate:NADP+ oxidoreductase (transaminating) (EC 1.4.1.13), encoded by lcl_NW_015832596.1_prot_XP_016504957.1_18343 or lcl_NW_015947509.1_prot_XP_016489179.1_79731.
- Glutamine + D-Fructose 6-phosphate ⇌ Glutamate + H+, proton + D-Glucosamine 6-phosphate in the chloroplast. L-glutamine:D-fructose-6-phosphate isomerase (deaminating); (EC 2.6.1.16), encoded by Potri.019G054500. Evidence and GPR from Uniprot or BRENDA
- alpha-Ketoglutarate, 2-Oxoglutarate + H+, proton + 4-Aminobutanoate ⇌ Glutamate + Succinate semialdehyde in the chloroplast. 4-aminobutanoate:2-oxoglutarate aminotransferase (EC 2.6.1.19), encoded by Potri.016G018500 or Potri.006G020900. Evidence and GPR from Uniprot or BRENDA
- Glutamate + H+, proton → CO2, carbon dioxide + 4-Aminobutanoate in the chloroplast. L-glutamate 1-carboxy-lyase (4-aminobutanoate-forming) (EC 4.1.1.15), encoded by Potri.T059300 or Potri.010G100500 or Potri.T059200 or Potri.008G141100 or Potri.004G075300 or Potri.004G075200 or Potri.012G039000. Evidence and GPR from Uniprot or BRENDA
- H2O, water + 2 Adenosine 5-triphosphate + CO2, carbon dioxide + Ammonia → 2 Adenosine 5-diphosphate + Orthophosphate + 3 H+, proton + Carbamoyl phosphate in the chloroplast. carbon-dioxide:ammonia ligase (ADP-forming,carbamate-phosphorylating) (EC 6.3.4.16), encoded by lcl_NW_015833728.1_prot_XP_016505383.1_18728 or lcl_NW_015912380.1_prot_XP_016462461.1_55690. Imported from aragem model, gpr from Uniprot
- Aspartate + H+, proton → D-Aspartate in the chloroplast. aspartate racemase (EC 5.1.1.13), encoded by Potri.003G061800. Evidence and GPR from Uniprot or BRENDA
- Aspartate + Carbamoyl phosphate → Orthophosphate + H+, proton + N-Carbamoyl-L-aspartate in the chloroplast. carbamoyl-phosphate:L-aspartate carbamoyltransferase (EC 2.1.3.2), encoded by LOC107805660 or LOC107815103 or lcl_NW_015810216.1_prot_XP_016496107.1_10363 or lcl_NW_015810216.1_prot_XP_016496108.1_10364.
- H2O, water + NAD+ + Succinate semialdehyde → NADH + H+, proton + Succinate in the chloroplast. succinate-semialdehyde:NAD+ oxidoreductase (EC 1.2.1.16, 1.2.1.24), encoded by Potri.016G102000 or Potri.010G174000 or Potri.008G081900. Evidence and GPR from Uniprot or BRENDA
- H2O, water + O2, oxygen + Aspartate → Ammonia + Hydrogen peroxide + Oxaloacetate in the chloroplast. L-Aspartic acid:oxygen oxidoreductase (deaminating) (EC 1.4.3.16), encoded by LOC107809102.
- H2O, water + Adenosine 5-triphosphate + Aspartate + Glutamine → Diphosphate, Pyrophosphate + Adenosine 5-monophosphate + Glutamate + H+, proton + L-Asparagine in the chloroplast. L-aspartate:L-glutamine amido-ligase (AMP-forming) (EC 6.3.5.4), no gene assigned.
- H2O, water + L-Asparagine → Ammonia + Aspartate in the chloroplast. L-asparagine amidohydrolase (EC 3.5.1.1, 3.5.1.38, 3.5.5.4), encoded by Potri.004G199600 or Potri.006G207700 or Potri.009G161001 or Potri.016G074200 or Potri.002G122900 or Potri.014G080600 or Potri.012G063400 or Potri.014G022900. Evidence and GPR from Uniprot or BRENDA
- Adenosine 5-triphosphate + Aspartate + L-Citrulline → Diphosphate, Pyrophosphate + Adenosine 5-monophosphate + N-(L-Arginino)succinate in the chloroplast. L-Citrulline:L-aspartate ligase (AMP-forming) (EC 6.3.4.5), encoded by lcl_NW_015911670.1_prot_XP_016461698.1_54993.
- H2O, water + 2-Oxoglutaramate → Ammonia + alpha-Ketoglutarate, 2-Oxoglutarate + H+, proton in the chloroplast. 2-oxoglutaramate amidohydrolase (EC 3.5.1.111, 3.5.1.3), encoded by lcl_NW_015802189.1_prot_XP_016478367.1_6962 or lcl_NW_015816311.1_prot_XP_016498745.1_12739 or lcl_NW_015829770.1_prot_XP_016503905.1_17404 or lcl_NW_015891517.1_prot_XP_016446323.1_41194. Imported from aragem model, gpr from Uniprot
- H2O, water + 2-Oxosuccinamate → Ammonia + Oxaloacetate + H+, proton in the chloroplast. 2-oxosuccinamate amidohydrolase (EC 3.5.1.3), encoded by lcl_NW_015802189.1_prot_XP_016478367.1_6962 or lcl_NW_015816311.1_prot_XP_016498745.1_12739 or lcl_NW_015829770.1_prot_XP_016503905.1_17404 or lcl_NW_015891517.1_prot_XP_016446323.1_41194. Imported from aragem model, gpr from Uniprot

Subsystem: Alanine, aspartate and glutamate metabolism